Pentose and glucuronate interconversions in Streptococcus mutans TCI 86
Subsystem of AGORA2 Streptococcus mutans TCI 86, a genome-scale metabolic model of Streptococcus mutans TCI 86, version 2.01. It holds 11 reactions and 14 genes.

1. D-Arabinonate hydro-lyase (ABNTHL)
   D-Arabinonate <=> 2-Dehydro-3-deoxy-D-xylonate + Water  (cytosol)
   Genes: WP_019323314.1 or WP_019323108.1

2. L-arabinitol:NADP oxidoreductase (ABTOXy), EC 1.1.1.21
   L-arabinitol + Nicotinamide adenine dinucleotide phosphate <=> L-arabinose + proton + Nicotinamide adenine dinucleotide phosphate - reduced  (cytosol)
   Genes: K5I_RS0103625

3. L-arabinose isomerase (ARAI), EC 5.3.1.4
   L-arabinose <=> L-Ribulose  (cytosol)
   Genes: WP_019323361.1 or K5I_RS0107995

4. D ribose aldose ketose isomerase (DRIBI)
   D-ribose <=> D-ribulose  (cytosol)
   Genes: K5I_RS0102345

5. D-Galactono-1,4-lactone hydroxyacylhydrolase (GLHAH)
   gamma-D-Galactonolactone + Water <=> D-Galactonate + proton  (cytosol)
   Genes: WP_019316659.1

6. ATP:D-galacturonate 1-phosphotransferase (GLRNTPT)
   ATP + D-Galacturonate <=> ADP + D-Galacturonate 1-phosphate  (cytosol)
   Genes: WP_002262709.1

7. glucuronate isomerase (D-glucuronate) (GUI1), EC 5.3.1.12
   D-glucuronate <=> D-Fructuronate  (cytosol)
   Genes: WP_002279746.1

8. glucuronate isomerase (D-galacturonate) (GUI2), EC 5.3.1.12
   D-Galacturonate <=> D-Tagaturonate  (cytosol)
   Genes: WP_002279746.1

9. L-ribulose-5-phosphate 3-epimerase (RB5PE), EC 5.1.3.22, 5.-.-.-
   L-Ribulose 5-phosphate <=> L-Xylulose 5-phosphate  (cytosol)
   Genes: K5I_RS0107680

10. L-ribulose-phosphate 4-epimerase (RBP4E), EC 5.1.3.4
   L-Ribulose 5-phosphate <=> D-xylulose 5-phosphate(2-)  (cytosol)
   Genes: WP_002262722.1 or K5I_RS0101115

11. xylose isomerase (XYLI1), EC 5.3.1.5
   aldehydo-D-xylose <=> D-xylulose  (cytosol)
   Genes: WP_002262911.1 or K5I_RS0101270